Pathway: Microbial metabolism in diverse environments - Caminibacter pacificus
KEGG pathway cpaf01120
Organism: Caminibacter pacificus (Prokaryotes > Bacteria > Campylobacterota > Caminibacter)
Genes are placed on KEGG's reference pathway by orthology. The organism may not use every step.
Class: Pathway map

[Pentose phosphate pathway, non-oxidative phase, fructose-6P => ribose-5P (module M00007, complete in this genome)]
(1) D-Fructose 6-phosphate + D-Glyceraldehyde 3-phosphate <=> D-Erythrose 4-phosphate + D-Xylulose 5-phosphate (R01067, EC 2.2.1.1). Catalysed by transketolase: tkt (C6V80_08785).
(2) D-Erythrose 4-phosphate + D-Fructose 6-phosphate <=> Sedoheptulose 7-phosphate + D-Glyceraldehyde 3-phosphate. Sedoheptulose 7-phosphate + D-Glyceraldehyde 3-phosphate <=> D-Erythrose 4-phosphate + D-Fructose 6-phosphate (R08575, EC 2.2.1.2). Catalysed by transaldolase: C6V80_03110.
(3) Sedoheptulose 7-phosphate + D-Glyceraldehyde 3-phosphate <=> D-Ribose 5-phosphate + D-Xylulose 5-phosphate (R01641, EC 2.2.1.1). Catalysed by transketolase: tkt.
(4) D-Xylulose 5-phosphate <=> D-Ribulose 5-phosphate. D-Ribulose 5-phosphate <=> D-Xylulose 5-phosphate (R01529, EC 5.1.3.1). Catalysed by ribulose-phosphate 3-epimerase: rpe (C6V80_01415).
(5) D-Ribulose 5-phosphate <=> D-Ribose 5-phosphate. D-Ribose 5-phosphate <=> D-Ribulose 5-phosphate (R01056, EC 5.3.1.6). Catalysed by ribose 5-phosphate isomerase B: rpiB (C6V80_04430).

[Reductive citrate cycle (Arnon-Buchanan cycle) (module M00173, partly present)]
(1) Acetyl-CoA <=> Pyruvate. 2 Reduced ferredoxin + Acetyl-CoA + CO2 + 2 H+ <=> 2 Oxidized ferredoxin + Pyruvate + CoA (R01196, EC 1.2.7.1, 1.2.7.11). Catalysed by pyruvate ferredoxin oxidoreductase alpha subunit: C6V80_01470; pyruvate ferredoxin oxidoreductase beta subunit: C6V80_01475; pyruvate ferredoxin oxidoreductase delta subunit: C6V80_01465; pyruvate ferredoxin oxidoreductase gamma subunit: C6V80_01460; 2-oxoglutarate/2-oxoacid ferredoxin oxidoreductase subunit alpha: C6V80_04235; 2-oxoglutarate/2-oxoacid ferredoxin oxidoreductase subunit beta: C6V80_04240.
(2) Pyruvate <=> Phosphoenolpyruvate. ATP + Pyruvate + H2O <=> AMP + Phosphoenolpyruvate + Orthophosphate (R00199, EC 2.7.9.2). Catalysed by pyruvate, water dikinase: ppsA (C6V80_04540).
(3) Phosphoenolpyruvate <=> Oxaloacetate. Reaction R00345. No gene is listed for this step.
(4) Oxaloacetate <=> (S)-Malate. (S)-Malate + NAD+ <=> Oxaloacetate + NADH + H+ (R00342, EC 1.1.1.37). Catalysed by malate dehydrogenase: mdh (C6V80_04205).
(5) (S)-Malate <=> Fumarate. (S)-Malate <=> Fumarate + H2O (R01082, EC 4.2.1.2). Catalysed by fumarate hydratase subunit alpha: C6V80_04210; fumarate hydratase subunit beta: C6V80_04215.
(6) Fumarate <=> Succinate. Quinone + Succinate <=> Hydroquinone + Fumarate (R02164, EC 1.3.5.1). Catalysed by succinate dehydrogenase flavoprotein subunit: C6V80_03035, C6V80_06030; succinate dehydrogenase iron-sulfur subunit: C6V80_03060, sdhB (C6V80_06025); succinate dehydrogenase cytochrome b subunit: C6V80_03050, C6V80_06020.
(7) Succinate <=> Succinyl-CoA. ATP + Succinate + CoA <=> ADP + Orthophosphate + Succinyl-CoA (R00405, EC 6.2.1.5). Catalysed by succinyl-CoA synthetase alpha subunit: sucD (C6V80_04225); succinyl-CoA synthetase beta subunit: sucC (C6V80_04220).
(8) Succinyl-CoA <=> 2-Oxoglutarate. 2 Reduced ferredoxin + Succinyl-CoA + CO2 + 2 H+ <=> 2 Oxidized ferredoxin + 2-Oxoglutarate + CoA (R01197, EC 1.2.7.11, 1.2.7.3). Catalysed by 2-oxoglutarate/2-oxoacid ferredoxin oxidoreductase subunit alpha: C6V80_04235; 2-oxoglutarate/2-oxoacid ferredoxin oxidoreductase subunit beta: C6V80_04240; 2-oxoglutarate ferredoxin oxidoreductase subunit delta: C6V80_04230; 2-oxoglutarate ferredoxin oxidoreductase subunit gamma: oorC (C6V80_04245).
(9) 2-Oxoglutarate <=> Isocitrate. Isocitrate + NADP+ <=> 2-Oxoglutarate + CO2 + NADPH + H+ (R00267, EC 1.1.1.42). Catalysed by isocitrate dehydrogenase: C6V80_04200.
(10) Isocitrate <=> cis-Aconitate. Isocitrate <=> cis-Aconitate + H2O (R01900, EC 4.2.1.3). Catalysed by aconitate hydratase 2 / 2-methylisocitrate dehydratase: acnB (C6V80_00790).
(11) cis-Aconitate <=> Citrate. Citrate <=> cis-Aconitate + H2O (R01325, EC 4.2.1.3). Catalysed by aconitate hydratase 2 / 2-methylisocitrate dehydratase: acnB.
(12) Citrate <=> (3S)-Citryl-CoA. Reaction R01322. No gene is listed for this step.
(13) (3S)-Citryl-CoA <=> Oxaloacetate + Acetyl-CoA. Reaction R00354. No gene is listed for this step.
Alternative to steps 12-13: Citrate <=> Acetyl-CoA. ATP + Citrate + CoA <=> ADP + Orthophosphate + Acetyl-CoA + Oxaloacetate (R00352, EC 2.3.3.8). Catalysed by ATP-citrate lyase alpha-subunit: C6V80_03395; ATP-citrate lyase beta-subunit: C6V80_03390.

[Reductive pentose phosphate cycle (Calvin cycle) (module M00165, partly present)]
(1) CO2 + D-Ribulose 1,5-bisphosphate <=> 3-Phospho-D-glycerate. Reaction R00024. No gene is listed for this step.
(2) 3-Phospho-D-glycerate <=> 3-Phospho-D-glyceroyl phosphate. ATP + 3-Phospho-D-glycerate <=> ADP + 3-Phospho-D-glyceroyl phosphate (R01512, EC 2.7.2.3). Catalysed by phosphoglycerate kinase: C6V80_07495.
(3) 3-Phospho-D-glyceroyl phosphate <=> D-Glyceraldehyde 3-phosphate. D-Glyceraldehyde 3-phosphate + Orthophosphate + NAD+ <=> 3-Phospho-D-glyceroyl phosphate + NADH + H+ (R01061, EC 1.2.1.12). Catalysed by glyceraldehyde 3-phosphate dehydrogenase (phosphorylating): gap (C6V80_06875), gap (C6V80_07500).
(4) D-Glyceraldehyde 3-phosphate <=> Glycerone phosphate (R01015, EC 5.3.1.1). Catalysed by triosephosphate isomerase (TIM): C6V80_07490.
(5) D-Glyceraldehyde 3-phosphate + Glycerone phosphate <=> D-Fructose 1,6-bisphosphate. D-Fructose 1,6-bisphosphate <=> Glycerone phosphate + D-Glyceraldehyde 3-phosphate (R01068, EC 4.1.2.13). Catalysed by fructose-bisphosphate aldolase, class II: fbaA (C6V80_07000); fructose-bisphosphate aldolase / 6-deoxy-5-ketofructose 1-phosphate synthase: C6V80_04545.
(6) D-Fructose 1,6-bisphosphate <=> D-Fructose 6-phosphate. D-Fructose 1,6-bisphosphate + H2O <=> D-Fructose 6-phosphate + Orthophosphate (R00762, EC 3.1.3.11). Catalysed by fructose-1,6-bisphosphatase I: C6V80_04155.
(7) D-Fructose 6-phosphate + D-Glyceraldehyde 3-phosphate <=> D-Erythrose 4-phosphate + D-Xylulose 5-phosphate. Reaction R01067 (tkt), as in step 1 of module M00007.
(8) D-Erythrose 4-phosphate + Glycerone phosphate <=> Sedoheptulose 1,7-bisphosphate. Sedoheptulose 1,7-bisphosphate <=> Glycerone phosphate + D-Erythrose 4-phosphate (R01829, EC 4.1.2.13). Catalysed by fructose-bisphosphate aldolase, class II: fbaA.
(9) From the product of step 7: D-Erythrose 4-phosphate + D-Fructose 6-phosphate <=> Sedoheptulose 7-phosphate + D-Glyceraldehyde 3-phosphate. Reaction R08575 (C6V80_03110), as in step 2 of module M00007.
(10) From the product of step 8: Sedoheptulose 1,7-bisphosphate <=> Sedoheptulose 7-phosphate. Reaction R01845. No gene is listed for this step.
(11) Sedoheptulose 7-phosphate + D-Glyceraldehyde 3-phosphate <=> D-Ribose 5-phosphate + D-Xylulose 5-phosphate. Reaction R01641 (tkt), as in step 3 of module M00007.
(12) D-Ribose 5-phosphate <=> D-Ribulose 5-phosphate. Reaction R01056 (rpiB), as in step 5 of module M00007.
(13) From the product of step 11: D-Xylulose 5-phosphate <=> D-Ribulose 5-phosphate. Reaction R01529 (rpe), as in step 4 of module M00007.
(14) D-Ribulose 5-phosphate <=> D-Ribulose 1,5-bisphosphate. Reaction R01523. No gene is listed for this step.

[Pentose phosphate pathway (Pentose phosphate cycle) (module M00004, partly present)]
(1) beta-D-Glucose 6-phosphate <=> D-Glucono-1,5-lactone 6-phosphate. Reaction R02736 or R10907. No gene is listed for this step.
(2) D-Glucono-1,5-lactone 6-phosphate <=> 6-Phospho-D-gluconate. Reaction R02035. No gene is listed for this step.
(3) 6-Phospho-D-gluconate <=> D-Ribulose 5-phosphate. Reaction R01528 or R10221. No gene is listed for this step.
(4) D-Ribulose 5-phosphate <=> D-Xylulose 5-phosphate. Reaction R01529 (rpe), as in step 4 of module M00007.
(5) From the product of step 3: D-Ribulose 5-phosphate <=> D-Ribose 5-phosphate. Reaction R01056 (rpiB), as in step 5 of module M00007.
(6) D-Ribose 5-phosphate + D-Xylulose 5-phosphate <=> Sedoheptulose 7-phosphate + D-Glyceraldehyde 3-phosphate. Reaction R01641 (tkt), as in step 3 of module M00007.
(7) Sedoheptulose 7-phosphate + D-Glyceraldehyde 3-phosphate <=> D-Erythrose 4-phosphate + D-Fructose 6-phosphate. Reaction R08575 (C6V80_03110), as in step 2 of module M00007.
(8) D-Erythrose 4-phosphate + D-Xylulose 5-phosphate <=> D-Fructose 6-phosphate + D-Glyceraldehyde 3-phosphate. Reaction R01067 (tkt), as in step 1 of module M00007.
(9) D-Fructose 6-phosphate <=> alpha-D-Glucose 6-phosphate. alpha-D-Glucose 6-phosphate <=> D-Fructose 6-phosphate (R13199, EC 5.3.1.9). Catalysed by glucose-6-phosphate isomerase: C6V80_04605.
(10) alpha-D-Glucose 6-phosphate <=> beta-D-Glucose 6-phosphate (R02739, EC 5.3.1.9). Catalysed by glucose-6-phosphate isomerase: C6V80_04605.

[Further reactions]
Acetyl-CoA <=> Malonyl-CoA. ATP + Acetyl-CoA + HCO3- <=> ADP + Orthophosphate + Malonyl-CoA (R00742, EC 6.4.1.2). Catalysed by acetyl-CoA carboxylase, biotin carboxylase subunit: C6V80_00230; acetyl-CoA carboxylase carboxyl transferase subunit alpha: accA (C6V80_02460); acetyl-CoA carboxylase carboxyl transferase subunit beta: accD (C6V80_00200); acetyl-CoA carboxylase biotin carboxyl carrier protein: accB (C6V80_00225).
L-Malyl-CoA <=> (S)-Malate. L-Malyl-CoA + H2O <=> (S)-Malate + CoA (R10612, EC 3.1.2.30). Catalysed by (3S)-malyl-CoA thioesterase: C6V80_02765.
Isocitrate <=> Oxalosuccinate. Isocitrate + NADP+ <=> Oxalosuccinate + NADPH + H+ (R01899, EC 1.1.1.42). Catalysed by isocitrate dehydrogenase: C6V80_04200.
Oxalosuccinate <=> 2-Oxoglutarate. Oxalosuccinate <=> 2-Oxoglutarate + CO2 (R00268, EC 1.1.1.42). Catalysed by isocitrate dehydrogenase: C6V80_04200.
2-Oxoglutarate <=> L-Glutamate. L-Glutamate + NADP+ + H2O <=> 2-Oxoglutarate + Ammonia + NADPH + H+ (R00248, EC 1.4.1.13). Catalysed by glutamate synthase (NADPH) large chain: gltB (C6V80_00950); glutamate synthase (NADPH) small chain: C6V80_06035.
(S)-2-Hydroxyglutarate <=> 2-Oxoglutarate. (S)-2-Hydroxyglutarate + Quinone <=> 2-Oxoglutarate + Hydroquinone (R12217, EC 1.1.5.13). Catalysed by (S)-2-hydroxyglutarate dehydrogenase: C6V80_00960.
Glycine <=> L-Serine. 5,10-Methylenetetrahydrofolate + Glycine + H2O <=> Tetrahydrofolate + L-Serine (R00945, EC 2.1.2.1). Catalysed by glycine hydroxymethyltransferase: C6V80_05460.
2-Phospho-D-glycerate <=> Phosphoenolpyruvate. 2-Phospho-D-glycerate <=> Phosphoenolpyruvate + H2O (R00658, EC 4.2.1.11). Catalysed by enolase 1/2/3: eno (C6V80_01720).
Phenylacetic acid <=> Phenylacetyl-CoA. ATP + Phenylacetic acid + CoA <=> AMP + Diphosphate + Phenylacetyl-CoA (R02539, EC 6.2.1.30). Catalysed by phenylacetate-CoA ligase: C6V80_04935.
Acetate <=> Acetyl-CoA. ATP + Acetate + CoA <=> AMP + Diphosphate + Acetyl-CoA (R00235, EC 6.2.1.1). Catalysed by acetyl-CoA synthetase: acs (C6V80_04880).
10-Formyltetrahydrofolate <=> 5,10-Methenyltetrahydrofolate. 5,10-Methenyltetrahydrofolate + H2O <=> 10-Formyltetrahydrofolate + H+ (R01655, EC 3.5.4.9). Catalysed by methylenetetrahydrofolate dehydrogenase (NADP+) / methenyltetrahydrofolate cyclohydrolase: folD (C6V80_02775).
5,10-Methenyltetrahydrofolate <=> 5,10-Methylenetetrahydrofolate. 5,10-Methylenetetrahydrofolate + NADP+ <=> 5,10-Methenyltetrahydrofolate + NADPH (R01220, EC 1.5.1.5). Catalysed by methylenetetrahydrofolate dehydrogenase (NADP+) / methenyltetrahydrofolate cyclohydrolase: folD.
(2R)-3-Sulfolactate <=> 3-Sulfopyruvate. (2R)-3-Sulfolactate + NAD+ <=> 3-Sulfopyruvate + NADH + H+ (R07136, EC 1.1.1.37). Catalysed by malate dehydrogenase: mdh.
L-Aspartate <=> 4-Phospho-L-aspartate. ATP + L-Aspartate <=> ADP + 4-Phospho-L-aspartate (R00480, EC 2.7.2.4). Catalysed by aspartate kinase: C6V80_04310.
4-Phospho-L-aspartate <=> L-Aspartate 4-semialdehyde. L-Aspartate 4-semialdehyde + Orthophosphate + NADP+ <=> 4-Phospho-L-aspartate + NADPH + H+ (R02291, EC 1.2.1.11). Catalysed by aspartate-semialdehyde dehydrogenase: C6V80_03615.
D-Fructose 6-phosphate <=> D-Fructose 1,6-bisphosphate. ATP + D-Fructose 6-phosphate <=> ADP + D-Fructose 1,6-bisphosphate (R00756, EC 2.7.1.11). Catalysed by 6-phosphofructokinase 1: C6V80_04590.
Oxaloacetate <=> Phosphoenolpyruvate. ATP + Oxaloacetate <=> ADP + Phosphoenolpyruvate + CO2 (R00341, EC 4.1.1.49). Catalysed by phosphoenolpyruvate carboxykinase (ATP): pckA (C6V80_00430).
(S)-Malate <=> Pyruvate + CO2. (S)-Malate + NADP+ <=> Pyruvate + CO2 + NADPH + H+ (R00216, EC 1.1.1.40). Catalysed by malate dehydrogenase (oxaloacetate-decarboxylating)(NADP+): C6V80_04450.
Sulfate <=> Adenylyl sulfate. ATP + Sulfate <=> Diphosphate + Adenylyl sulfate (R00529, EC 2.7.7.4). Catalysed by sulfate adenylyltransferase: C6V80_06395.
Hydroxylamine <=> Nitrite. Hydroxylamine + H2O + 4 Ferricytochrome c <=> Nitrite + 4 Ferrocytochrome c + 5 H+ (R10164, EC 1.7.2.6). Catalysed by hydroxylamine dehydrogenase: C6V80_06735.
Nitrite <=> Nitrate. Nitrite + Acceptor + H2O <=> Nitrate + Reduced acceptor (R00798, EC 1.7.99.-). Catalysed by nitrate reductase (cytochrome): napA (C6V80_06700); nitrate reductase (cytochrome), electron transfer subunit: C6V80_06715.
(Z)-But-2-ene-1,2,3-tricarboxylate <=> (2S,3R)-3-Hydroxybutane-1,2,3-tricarboxylate. (2S,3R)-3-Hydroxybutane-1,2,3-tricarboxylate <=> (Z)-But-2-ene-1,2,3-tricarboxylate + H2O (R04425, EC 4.2.1.99). Catalysed by aconitate hydratase 2 / 2-methylisocitrate dehydratase: acnB.
Acetate <=> Acetyl-CoA. ATP + Acetate + CoA <=> ADP + Acetyl-CoA + Orthophosphate (R00229, EC 6.2.1.13). Catalysed by acetate---CoA ligase (ADP-forming): C6V80_04585.
Glycolate <=> Glyoxylate. Glycolate + Oxygen <=> Glyoxylate + Hydrogen peroxide (R00475, EC 1.1.3.15). Catalysed by glycolate dehydrogenase FAD-linked subunit: C6V80_05955; glycolate dehydrogenase iron-sulfur subunit: C6V80_06775.
Glycolate <=> Glyoxylate. Glycolate + Acceptor <=> Glyoxylate + Reduced acceptor (R00476, EC 1.1.99.14). Catalysed by glycolate dehydrogenase FAD-linked subunit: C6V80_05955; glycolate dehydrogenase iron-sulfur subunit: C6V80_06775.
Pyruvate <=> Phosphoenolpyruvate. ATP + Pyruvate <=> ADP + Phosphoenolpyruvate (R00200, EC 2.7.1.40). Catalysed by pyruvate kinase: pyk (C6V80_07310).
Pyruvate <=> Acetyl-CoA. Pyruvate + CoA + NAD+ <=> Acetyl-CoA + CO2 + NADH + H+ (R00209, EC 1.2.1.104). Catalysed by pyruvate dehydrogenase E1 component subunit alpha: C6V80_04575; pyruvate dehydrogenase E1 component subunit beta: C6V80_04570; dihydrolipoyl dehydrogenase: C6V80_04560; pyruvate dehydrogenase E2 component (dihydrolipoyllysine-residue acetyltransferase): C6V80_04565.
L-Glutamate <=> L-Glutamine. 2 L-Glutamate + NADP+ <=> L-Glutamine + 2-Oxoglutarate + NADPH + H+ (R00114, EC 1.4.1.13). Catalysed by glutamate synthase (NADPH) large chain: gltB; glutamate synthase (NADPH) small chain: C6V80_06035.
L-Glutamate <=> 2-Oxoglutarate. L-Glutamate + NAD+ + H2O <=> 2-Oxoglutarate + Ammonia + NADH + H+ (R00243, EC 1.4.1.2). Catalysed by glutamate dehydrogenase: C6V80_05790.
2-Oxoglutarate <=> Succinyl-CoA. 2-Oxoglutarate + CoA + NAD+ <=> Succinyl-CoA + CO2 + NADH + H+ (R08549, EC 1.2.1.105). Catalysed by dihydrolipoyl dehydrogenase: C6V80_04560.
L-Glutamate <=> L-Glutamyl-tRNA(Glu). tRNA(Glu) + L-Glutamate + ATP <=> L-Glutamyl-tRNA(Glu) + Diphosphate + AMP (R05578, EC 6.1.1.17). Catalysed by glutamyl-tRNA synthetase: C6V80_00540.
L-Glutamyl-tRNA(Glu) <=> (S)-4-Amino-5-oxopentanoate. L-Glutamyl-tRNA(Glu) + NADPH + H+ <=> (S)-4-Amino-5-oxopentanoate + tRNA(Glu) + NADP+ (R04109, EC 1.2.1.70). Catalysed by glutamyl-tRNA reductase: C6V80_06665.
(S)-4-Amino-5-oxopentanoate <=> 5-Aminolevulinate. 5-Aminolevulinate <=> (S)-4-Amino-5-oxopentanoate (R02272, EC 5.4.3.8). Catalysed by glutamate-1-semialdehyde 2,1-aminomutase: hemL (C6V80_02940).
5-Aminolevulinate <=> Porphobilinogen. 2 5-Aminolevulinate <=> Porphobilinogen + 2 H2O (R00036, EC 4.2.1.24). Catalysed by porphobilinogen synthase: hemB (C6V80_06655).
Porphobilinogen <=> Hydroxymethylbilane. 4 Porphobilinogen + H2O <=> Hydroxymethylbilane + 4 Ammonia (R00084, EC 2.5.1.61). Catalysed by hydroxymethylbilane synthase: hemC (C6V80_06650).
Hydroxymethylbilane <=> Uroporphyrinogen III. Hydroxymethylbilane <=> Uroporphyrinogen III + H2O (R03165, EC 4.2.1.75). Catalysed by uroporphyrinogen-III synthase: C6V80_04960.
3-Phospho-D-glycerate <=> 3-Phosphonooxypyruvate. 3-Phospho-D-glycerate + NAD+ <=> 3-Phosphonooxypyruvate + NADH + H+ (R01513, EC 1.1.1.95). Catalysed by D-3-phosphoglycerate dehydrogenase / 2-oxoglutarate reductase: C6V80_05385.
D-Ribose 5-phosphate <=> 5-Phospho-alpha-D-ribose 1-diphosphate. ATP + D-Ribose 5-phosphate <=> AMP + 5-Phospho-alpha-D-ribose 1-diphosphate (R01049, EC 2.7.6.1). Catalysed by ribose-phosphate pyrophosphokinase: C6V80_06435.
L-Serine <=> O-Acetyl-L-serine. L-Serine + Acetyl-CoA <=> O-Acetyl-L-serine + CoA (R00586, EC 2.3.1.30). Catalysed by serine O-acetyltransferase: cysE (C6V80_05915).
Hydrogen sulfide + O-Acetyl-L-serine <=> Acetate + L-Cysteine. O-Acetyl-L-serine + Hydrogen sulfide <=> L-Cysteine + Acetate (R00897, EC 2.5.1.47). Catalysed by cysteine synthase: C6V80_00860.
L-Serine <=> 5,10-Methylenetetrahydromethanopterin. L-Serine + 5,6,7,8-Tetrahydromethanopterin <=> 5,10-Methylenetetrahydromethanopterin + Glycine + H2O (R09099, EC 2.1.2.1). Catalysed by glycine hydroxymethyltransferase: C6V80_05460.
2-Phospho-D-glycerate <=> 3-Phospho-D-glycerate (R01518, EC 5.4.2.11). Catalysed by 2,3-bisphosphoglycerate-dependent phosphoglycerate mutase: gpmA (C6V80_05595).
alpha-D-Glucose 6-phosphate <=> beta-D-Fructose 6-phosphate (R02740, EC 5.3.1.9). Catalysed by glucose-6-phosphate isomerase: C6V80_04605.
4-Hydroxybenzoate <=> Phenol. 4-Hydroxybenzoate <=> Phenol + CO2 (R01238, EC 4.1.1.61). Catalysed by flavin prenyltransferase: C6V80_05900.
Formate <=> CO2. Formate + NAD+ <=> H+ + CO2 + NADH (R00519, EC 1.17.1.9). Catalysed by formate dehydrogenase major subunit: C6V80_07385.
L-Aspartate 4-semialdehyde <=> (2S,4S)-4-Hydroxy-2,3,4,5-tetrahydrodipicolinate. L-Aspartate 4-semialdehyde + Pyruvate <=> (2S,4S)-4-Hydroxy-2,3,4,5-tetrahydrodipicolinate + H2O (R10147, EC 4.3.3.7). Catalysed by 4-hydroxy-tetrahydrodipicolinate synthase: C6V80_05205.
Ammonia <=> L-Glutamine. ATP + L-Glutamate + Ammonia <=> ADP + Orthophosphate + L-Glutamine (R00253, EC 6.3.1.2). Catalysed by glutamine synthetase: glnA (C6V80_02275).
3'-Phosphoadenylyl sulfate <=> Adenylyl sulfate. 3'-Phosphoadenylyl sulfate + H2O <=> Adenylyl sulfate + Orthophosphate (R00508, EC 3.1.3.7). Catalysed by bifunctional oligoribonuclease and PAP phosphatase NrnA: C6V80_01755.
Hydrogen sulfide <=> Polysulfide. n Hydrogen sulfide + n Quinone <=> Polysulfide + n Hydroquinone (R10152, EC 1.8.5.4). Catalysed by sulfide:quinone oxidoreductase: C6V80_01955, C6V80_04710.
Thiosulfate <=> Hydrogen sulfide. Thiosulfate + Menaquinol <=> Sulfite + Hydrogen sulfide + Menaquinone (R10149, EC 1.8.5.5). Catalysed by thiosulfate reductase / polysulfide reductase chain A: C6V80_01970.
D-Glucose 1-phosphate <=> UDP-glucose. UTP + D-Glucose 1-phosphate <=> Diphosphate + UDP-glucose (R00289, EC 2.7.7.9). Catalysed by UTP--glucose-1-phosphate uridylyltransferase: galU (C6V80_00815).
UDP-glucose <=> UDP-glucuronate. UDP-glucose + H2O + 2 NAD+ <=> UDP-glucuronate + 2 NADH + 2 H+ (R00286, EC 1.1.1.22). Catalysed by UDPglucose 6-dehydrogenase: C6V80_08745.
O-Phospho-L-serine <=> L-Serine. O-Phospho-L-serine + H2O <=> L-Serine + Orthophosphate (R00582, EC 3.1.3.3). Catalysed by phosphoserine phosphatase: serB (C6V80_03105).
D-Fructose 1-phosphate <=> Glycerone phosphate. D-Fructose 1-phosphate <=> Glycerone phosphate + D-Glyceraldehyde (R02568, EC 4.1.2.13). Catalysed by fructose-bisphosphate aldolase, class II: fbaA; fructose-bisphosphate aldolase / 6-deoxy-5-ketofructose 1-phosphate synthase: C6V80_04545.
D-Glucose 1-phosphate <=> alpha-D-Glucose 6-phosphate (R00959, EC 5.4.2.2). Catalysed by phosphomannomutase / phosphoglucomutase: C6V80_04175.
Benzoyl phosphate <=> Benzoate. Benzoyl phosphate + H2O <=> Benzoate + Orthophosphate (R01421, EC 3.6.1.7). Catalysed by acylphosphatase: C6V80_05135.
L-Homoserine <=> O-Phospho-L-homoserine. ATP + L-Homoserine <=> ADP + O-Phospho-L-homoserine (R01771, EC 2.7.1.39). Catalysed by homoserine kinase: C6V80_01780.
O-Phospho-L-homoserine <=> L-Threonine. O-Phospho-L-homoserine + H2O <=> L-Threonine + Orthophosphate (R01466, EC 4.2.3.1). Catalysed by threonine synthase: C6V80_07420.
L-Homoserine <=> L-Aspartate 4-semialdehyde. L-Homoserine + NAD+ <=> L-Aspartate 4-semialdehyde + NADH + H+ (R01773, EC 1.1.1.3). Catalysed by homoserine dehydrogenase: C6V80_07470.
L-Homoserine <=> L-Aspartate 4-semialdehyde. L-Homoserine + NADP+ <=> L-Aspartate 4-semialdehyde + NADPH + H+ (R01775, EC 1.1.1.3). Catalysed by homoserine dehydrogenase: C6V80_07470.
L-Homoserine <=> O-Succinyl-L-homoserine. Succinyl-CoA + L-Homoserine <=> CoA + O-Succinyl-L-homoserine (R01777, EC 2.3.1.46). Catalysed by homoserine O-acetyltransferase/O-succinyltransferase: C6V80_05495.
N-Succinyl-LL-2,6-diaminoheptanedioate <=> LL-2,6-Diaminoheptanedioate. N-Succinyl-LL-2,6-diaminoheptanedioate + H2O <=> Succinate + LL-2,6-Diaminoheptanedioate (R02734, EC 3.5.1.18). Catalysed by succinyl-diaminopimelate desuccinylase: dapE (C6V80_04060).
LL-2,6-Diaminoheptanedioate <=> meso-2,6-Diaminoheptanedioate (R02735, EC 5.1.1.7). Catalysed by diaminopimelate epimerase: C6V80_09545.
meso-2,6-Diaminoheptanedioate <=> L-Lysine. meso-2,6-Diaminoheptanedioate <=> L-Lysine + CO2 (R00451, EC 4.1.1.20). Catalysed by diaminopimelate decarboxylase: lysA (C6V80_03140), C6V80_03350.
L-Fuculose 1-phosphate <=> (S)-Lactaldehyde + Glycerone phosphate. L-Fuculose 1-phosphate <=> Glycerone phosphate + (S)-Lactaldehyde (R02262, EC 4.1.2.17). Catalysed by L-fuculose-phosphate aldolase: C6V80_05690.
D-Allose 6-phosphate <=> D-Allulose 6-phosphate (R09030, EC 5.3.1.6). Catalysed by ribose 5-phosphate isomerase B: rpiB.
2,3,4,5-Tetrahydrodipicolinate <=> (2S,4S)-4-Hydroxy-2,3,4,5-tetrahydrodipicolinate. 2,3,4,5-Tetrahydrodipicolinate + NAD+ + H2O <=> (2S,4S)-4-Hydroxy-2,3,4,5-tetrahydrodipicolinate + NADH + H+ (R04198, EC 1.17.1.8). Catalysed by 4-hydroxy-tetrahydrodipicolinate reductase: C6V80_01930.
2,3,4,5-Tetrahydrodipicolinate <=> (2S,4S)-4-Hydroxy-2,3,4,5-tetrahydrodipicolinate. 2,3,4,5-Tetrahydrodipicolinate + NADP+ + H2O <=> (2S,4S)-4-Hydroxy-2,3,4,5-tetrahydrodipicolinate + NADPH + H+ (R04199, EC 1.17.1.8). Catalysed by 4-hydroxy-tetrahydrodipicolinate reductase: C6V80_01930.
2,3,4,5-Tetrahydrodipicolinate <=> N-Succinyl-2-L-amino-6-oxoheptanedioate. Succinyl-CoA + 2,3,4,5-Tetrahydrodipicolinate + H2O <=> CoA + N-Succinyl-2-L-amino-6-oxoheptanedioate (R04365, EC 2.3.1.117). Catalysed by 2,3,4,5-tetrahydropyridine-2,6-dicarboxylate N-succinyltransferase: C6V80_00825.
N-Succinyl-LL-2,6-diaminoheptanedioate <=> N-Succinyl-2-L-amino-6-oxoheptanedioate. N-Succinyl-LL-2,6-diaminoheptanedioate + 2-Oxoglutarate <=> N-Succinyl-2-L-amino-6-oxoheptanedioate + L-Glutamate (R04475, EC 2.6.1.17). Catalysed by acetylornithine/N-succinyldiaminopimelate aminotransferase: C6V80_03025.
2,4-Diamino-6-nitrotoluene <=> 2,4-Diamino-6-hydroxylaminotoluene (R08034, EC 1.12.99.6, 1.2.7.1). Catalysed by pyruvate ferredoxin oxidoreductase alpha subunit: C6V80_01470; pyruvate ferredoxin oxidoreductase beta subunit: C6V80_01475; pyruvate ferredoxin oxidoreductase delta subunit: C6V80_01465; pyruvate ferredoxin oxidoreductase gamma subunit: C6V80_01460; uptake hydrogenase small subunit: C6V80_06610.

[Modules complete in this genome]
Pentose phosphate pathway, non-oxidative phase, fructose-6P => ribose-5P (M00007)
